One subsystem of Staphylococcus_aureus_subsp._aureus_JH9_SEED_model (yw595/SEED), a genome-scale metabolic model of Staphylococcus aureus subsp. aureus JH9: 15 reactions and 20 genes.

- L-Malate <-> H2O + Fumarate in the cytosol. (S)-Malate hydro-lyase (EC 4.2.1.2), encoded by peg.740.
- FAD + Succinate <-> Fumarate + FADH2 in the cytosol. Succinate:(acceptor) oxidoreductase (EC 1.3.99.1), encoded by peg.337 and peg.339 and peg.338.
- ATP + CoA + Succinate <-> ADP + Phosphate + Succinyl-CoA in the cytosol. Succinate:CoA ligase (ADP-forming) (EC 6.2.1.5), encoded by peg.1286 and peg.1285.
- CO2 + H+ + Succinyl-CoA + Reducedferredoxin <-> CoA + 2-Oxoglutarate + Oxidizedferredoxin in the cytosol. 2-oxoglutarate synthase (rev) (EC 1.2.7.3), encoded by peg.2247.
- 2-Oxoglutarate + TPP + H+ -> CO2 + 3-Carboxy-1-hydroxypropyl-ThPP in the cytosol. 2-Oxoglutarate:Thiamin diphosphate 2-oxidoreductase(decarboxylating (EC 1.2.4.2), encoded by (peg.433) or (peg.102).
- Lipoamide + 3-Carboxy-1-hydroxypropyl-ThPP <-> TPP + S-Succinyldihydrolipoamide in the cytosol. 3-Carboxy-1-hydroxypropyl-ThPP:lipoamde (EC 1.2.4.2), encoded by (peg.433) or (peg.102).
- Succinyl-CoA + Dihydrolipoamide <-> CoA + S-Succinyldihydrolipoamide in the cytosol. succinyl-CoA:enzyme N6-(dihydrolipoyl)lysine S-succinyltransferase (EC 2.3.1.61), encoded by peg.432.
- NAD + Dihydrolipoamide <-> NADH + H+ + Lipoamide in the cytosol. Dihydrolipoamide:NAD+ oxidoreductase (EC 1.8.1.4), encoded by peg.2392 and peg.2393 and peg.2336 and peg.2335.
- FAD + L-Malate <-> Oxaloacetate + FADH2 in the cytosol. (S)-Malate:(acceptor) oxidoreductase (EC 1.1.99.16), encoded by (peg.1863) or (peg.1368).
- H2O + Acetyl-CoA + Oxaloacetate -> CoA + H+ + Citrate in the cytosol. Citrate oxaloacetate-lyase ((pro-3S)-CH2COO- -> acetyl-CoA) (EC 2.3.3.3), encoded by peg.1604.
- Citrate <-> Isocitrate in the cytosol. citrate hydro-lyase (EC 4.2.1.3), encoded by (peg.710) or (peg.709).
- NADP + Isocitrate <-> NADPH + H+ + Oxalosuccinate in the cytosol. Isocitrate:NADP+ oxidoreductase (decarboxylating) (EC 1.1.1.42), encoded by peg.1720.
- H+ + Oxalosuccinate -> CO2 + 2-Oxoglutarate in the cytosol. Oxalosuccinate:NADP+ oxidoreductase (decarboxylating) (EC 1.1.1.42), encoded by peg.1720.
- Isocitrate <-> H2O + cis-Aconitate in the cytosol. isocitrate hydro-lyase (EC 4.2.1.3), encoded by (peg.710) or (peg.709).
- Citrate <-> H2O + cis-Aconitate in the cytosol. citrate hydro-lyase (EC 4.2.1.3), encoded by (peg.710) or (peg.709).

Genes: peg.1720, peg.710, peg.709, peg.740, peg.1604, peg.1286, peg.1285, peg.2247, peg.2392, peg.2393, peg.2336, peg.2335, peg.337, peg.339, peg.338, peg.1863, peg.1368, peg.432, peg.433, peg.102

Subsystem: TCA Cycle